Pathway: Nonribosomal peptide structures - Escherichia coli UM146
KEGG pathway elu01054
Organism: Escherichia coli UM146 (Prokaryotes > Bacteria > Enterobacteria > Escherichia)
The steps and any description are KEGG's general ones. This genome's genes are matched to them by orthology.
Class: Metabolism > Metabolism of terpenoids and polyketides

[Reactions]
L-Serine <=> Aminomalonyl-[acp] (R13249). Catalysed by colibactin biosynthesis acyl carrier protein: UM146_07115; colibactin biosynthesis acyl-CoA dehydrogenase: UM146_07120; colibactin biosynthesis malonyl-CoA transacylase: UM146_07125.

[Other genes on the map]
UM146_07160: hypothetical protein [K26572]
UM146_07095: hypothetical protein [K26573]
UM146_07100: hypothetical protein [K26574]
UM146_07130: peptide synthetase protein [K26565]
UM146_07135: polyketide synthase protein [K26575]
UM146_07140: putative non-ribosomal peptide synthase [K26578]
UM146_07145: hypothetical protein [K26577]
UM146_07165: hypothetical protein [K26576]
UM146_07180: putative thioesterase [K26570]
UM146_07150: hypothetical protein [K26571]
